AGORA2 Staphylococcus aureus subsp aureus M1015: genome-scale metabolic model of Staphylococcus aureus subsp aureus M1015 (version 2.01)
AGORA2 reconstructs the metabolism of human-associated microbes: drafts from KBase/ModelSEED refined with the DEMETER pipeline (Heinken et al. 2023, PMID 36658342).

The model has 1380 reactions, 1153 metabolites and 818 genes. Metabolites by compartment: cytosol 991, extracellular space 162.

Subsystems (reactions, genes):
- Transport, extracellular: 183, 148
- Exchange/demand reaction: 179, 110
- Glycerophospholipid metabolism: 160, 21
- Fatty acid synthesis: 119, 9
- Cell wall biosynthesis: 74, 32
- Nucleotide interconversion: 67, 30
- Valine, leucine, and isoleucine metabolism: 34, 26
- Glycolysis/gluconeogenesis: 32, 31
- Ubiquinone and other terpenoid-quinone biosynthesis: 24, 11
- Folate metabolism: 24, 18
- Pyrimidine synthesis: 23, 14
- Citric acid cycle: 22, 21
- Arginine and proline metabolism: 22, 26
- Pyruvate metabolism: 22, 26
- Glycine, serine, alanine, and threonine metabolism: 21, 22
- Pentose phosphate pathway: 20, 18
- Methionine and cysteine metabolism: 19, 20
- Peptide metabolism: 18, 3
- Histidine metabolism: 17, 16
- Aminosugar metabolism: 13, 16
- Vitamin B2 metabolism: 13, 12
- Reactions with no subsystem: 13, 19
- Vitamin B12 metabolism: 11, 3
- CoA synthesis: 11, 10
- Purine synthesis: 11, 12
- Phenylalanine metabolism: 11, 11
- Purine catabolism: 10, 9
- Heme synthesis: 10, 10
- Pyrimidine catabolism: 10, 4
- NAD metabolism: 10, 8
- Galactose metabolism: 9, 6
- Tryptophan metabolism: 9, 14
- Fatty acid oxidation: 9, 8
- Thiamine metabolism: 9, 9
- Alanine and aspartate metabolism: 8, 8
- Lysine metabolism: 7, 7
- Urea cycle: 7, 6
- Glutamate metabolism: 7, 8
- Terpenoid backbone biosynthesis: 7, 5
- Glyoxylate and dicarboxylate metabolism: 7, 10
- Glutathione metabolism: 6, 4
- Cholesterol metabolism: 6, 5
- Fructose and mannose metabolism: 6, 6
- Propanoate metabolism: 5, 7
- Squalene and cholesterol synthesis: 5, 5
- Starch and sucrose metabolism: 5, 4
- Unassigned: 5, 4
- Beta-alanine metabolism: 4, 3
- Drug metabolism: 4, 3
- Butanoate metabolism: 4, 5
- Nucleotide salvage pathway: 4, 4
- Biotin metabolism: 4, 5
- Pentose and glucuronate interconversions: 3, 3
- Tetrahydrobiopterin metabolism: 3, 2
- Naphthalene degradation: 3, 1
- Inositol phosphate metabolism: 3, 1
- Tyrosine metabolism: 3, 4
- ROS detoxification: 3, 8
- Polycyclic aromatic hydrocarbon degradation: 2, 1
- Vitamin B6 metabolism: 2, 3
- Aminobenzoate degradation: 2, 2
- Methane metabolism: 2, 2
- Oxidative phosphorylation: 2, 5
- tRNA Charging: 2, 2
- Nitrogen metabolism: 2, 1
- Sulfur metabolism: 2, 4
- Benzoate degradation: 1, 1
- Miscellaneous: 1, 0
- Selenoamino acid metabolism: 1, 1
- Biosynthesis of siderophore group nonribosomal peptides: 1, 1
- Lipoate metabolism: 1, 2
- Others: 1, 1